One subsystem of 1496.2545.PATRIC.KEGGprot.bhi (csbl/cdifficile_diet_interactions), a genome-scale metabolic model of an organism or community that the file does not name: 73 reactions and 84 genes.
The model file names no subsystems; reactions are grouped by the subsystem or pathway that their identifiers have in BiGG, VMH, KEGG or MetaCyc, so a group may be only a fragment of its pathway.
Identifiers like aaxa:NCTC10138_00241 are KEGG genes, often of other species, which seem to stand in for this genome's matching genes.

- H2O + ATP → ADP + Phosphate + H+ in the cytosol. 3.6.4.9-RXN (EC 3.6.1.15, 3.6.1.3, 3.6.1.5), encoded by aaxa:NCTC10138_00241 or arf:AR1Y2_1817 or cdc:CD196_1979 or csb:CLSA_c42790 or dvl:Dvul_0060 or saf:SULAZ_1426 or lacs:H4075_07010 or cia:BEN51_12455.
- ADPribose + H2O → AMP + 2 H+ + ribose-5-phosphate in the cytosol. Adp-Ribose Pyrophosphatase (EC 3.6.1.-, 3.6.1.13, 3.6.1.21), encoded by phy:AJ81_03485 or cdf:CD630_17650 or mla:Mlab_0185 or cdf:CD630_12200 or erwi:GN242_01520.
- APS + PPi → Sulfate + ATP in the cytosol. Sulfate Adenylyltransferase (EC 2.7.7.4), encoded by siw:GH266_22410 or dvn:HQ394_03370 or cace:CACET_c13400 or azz:DEW08_13305 or ebi:EbC_35320 or age:AA314_06455.
- ATP + APS ⇌ 3-phosphoadenylylsulfate + ADP + H+ in the cytosol. Adenylylsulfate Kinase (EC 2.7.1.25), encoded by siw:GH266_22410 or dvn:HQ394_03370 or cace:CACET_c13400 or azz:DEW08_13305 or age:AA314_06455.
- dITP + H2O → dIMP + PPi + 2 H+ in the cytosol. 2'-Deoxyinosine-5'-triphosphate pyrophosphohydrolase (EC 3.6.1.-, 3.6.1.19), encoded by cst:CLOST_0588 or fat:DVK85_12320 or ntr:B0W44_04475.
- H2O + GTP → GMP + PPi + 2 H+ in the cytosol. GTP diphosphohydrolase (diphosphate-forming) (EC 3.6.1.19, 3.6.1.8), encoded by cst:CLOST_0588 or fat:DVK85_12320 or ntr:B0W44_04475.
- H2O + GMP ⇌ Phosphate + Guanosine in the cytosol. 5'-AMP nucleotidase (EC 3.1.3.5), encoded by tco:Theco_1499 or cck:Ccar_23420 or caqu:CAQU_08040 or cdc:CD196_2377.
- Guanosine + H2O ⇌ Guanine + beta-D-Ribofuranose in the cytosol. Guanosine ribohydrolase (EC 3.2.2.1), encoded by cdc:CD196_1605.
- PRPP + Guanine → PPi + H+ + GMP in the cytosol. Diphosphate 5-Phospho-Alpha-D-Ribosyltransferase (EC 2.4.2.22, 2.4.2.7, 2.4.2.8), encoded by cdc:CD196_3045 or cdf:CD630_27450 or cdf:CD630_26910 or esg:EsVE80_15250 or cdf:CD630_23300 or syf:Synpcc7942_2454.
- ATP + H+ + GMP ⇌ ADP + GDP in the cytosol. Guanylate Kinase (EC 2.7.4.8), encoded by cdf:CD630_25880.
- Guanine + deoxyribose-1-phosphate → Phosphate + Deoxyguanosine in the cytosol. Deoxyguanosine:orthophosphate ribosyltransferase (EC 2.4.2.1, 2.4.2.4), encoded by cdc:CD196_1084 or ols:Olsu_1422.
- Guanine + Ribose 1-phosphate → Phosphate + Guanosine in the cytosol. Purine Nucleoside Phosphorylase (EC 2.4.2.1, 2.4.2.15), encoded by cdc:CD196_1084 or ols:Olsu_1422 or cdf:CD630_16600.
- H2O + H+ + Guanine → NH3 + XAN in the cytosol. Guanine Deaminase (EC 3.5.4.3), encoded by cdc:CD196_1585.
- Xanthosine + H2O ⇌ D-Ribose + XAN in the cytosol. RXN0-363 (EC 3.2.2.1, 3.2.2.8), encoded by cdc:CD196_1605.
- H2O + NAD + XAN ⇌ Urate + NADH + H+ in the cytosol. Xanthine Dehydrogenase (EC 1.1.1.204, 1.17.1.4), encoded by bsu:BSU32510 or sgp:SpiGrapes_1153 or mta:Moth_1999 or rob:CK5_30690 or ssm:Spirs_2729.
- NADH + O2 + H+ + Urate → 5-Hydroxyisourate + H2O + NAD in the cytosol. Urate,Nadh:Oxygen Oxidoreductase (5-Hydroxyisourate Forming) (EC 1.14.13.113), encoded by kgy:EHF36_08190.
- H2O + NAD + HYXN ⇌ NADH + H+ + XAN in the cytosol. Hypoxanthine:Nad+ Oxidoreductase (EC 1.17.1.4), encoded by bsu:BSU32510 or sgp:SpiGrapes_1153 or mta:Moth_1999 or rob:CK5_30690 or ssm:Spirs_2729.
- PRPP + XAN → PPi + H+ + XMP in the cytosol. Xmp:Pyrophosphate Phosphoribosyltransferase (EC 2.4.2.22, 2.4.2.8), encoded by cdc:CD196_3045 or cdf:CD630_26910 or esg:EsVE80_15250 or cdf:CD630_23300.
- IMP + H2O + NAD ⇌ XMP + NADH + H+ in the cytosol. IMP dehydrogenase (EC 1.1.1.205), encoded by cdf:CD630_23350 or mru:mru_1208 or mka:MK1600 or nir:NSED_00660 or mfs:MFS40622_0148.
- H2O + XMP → Phosphate + Xanthosine in the cytosol. Xanthosine 5'-Phosphate Phosphohydrolase (EC 3.1.3.5), encoded by tco:Theco_1499 or cck:Ccar_23420 or caqu:CAQU_08040 or cdc:CD196_2377.
- ATP + NH3 + XMP → PPi + AMP + 3 H+ + GMP in the cytosol. Gmp Synthetase (EC 6.3.4.1, 6.3.5.2), encoded by cdc:CD196_0211.
- H2O + ATP + L-Glutamine + XMP → PPi + AMP + L-Glutamate + 3 H+ + GMP in the cytosol. GMP synthase (EC 6.3.5.2), encoded by cdc:CD196_0211.
- XAN + Ribose 1-phosphate → Phosphate + Xanthosine in the cytosol. Xanthosine:Orthophosphate Ribosyltransferase (EC 2.4.2.-, 2.4.2.1), encoded by cdc:CD196_1084 or ols:Olsu_1422 or cdf:CD630_16600.
- Inosine + H2O ⇌ HYXN + beta-D-Ribofuranose in the cytosol. Inosinase (EC 3.2.2.1, 3.2.2.2), encoded by cdc:CD196_1605.
- PRPP + HYXN → PPi + H+ + IMP in the cytosol. Hypoxanthine Phosphoribosyltransferase (EC 2.4.2.8), encoded by cdc:CD196_3045 or cdf:CD630_26910.
- GTP + L-Aspartate + IMP → Adenylosuccinate + Phosphate + GDP + 2 H+ in the cytosol. ADENYLOSUCCINATE-SYNTHASE-RXN (EC 6.3.4.4), encoded by cdc:CD196_3468.
- Adenylosuccinate ⇌ AMP + Fumarate in the cytosol. 6-N-(1,2-dicarboxyethyl)AMP AMP-lyase (EC 4.3.2.2), encoded by cdc:CD196_1197.
- SAICAR ⇌ Fumarate + AICAR in the cytosol. 6-N-(1,2-Dicarboxyethyl)Amp Amp-Lyase (EC 4.3.2.2), encoded by cdc:CD196_1197.
- 10-Formyltetrahydrofolate + AICAR ⇌ FAICAR + Tetrahydrofolate in the cytosol. 10-Formyltetrahydrofolate:5'-phosphoribosyl-5-amino-4- (EC 2.1.2.3), encoded by cdc:CD196_0233 or lld:P620_08300 or cdc:CD196_0790.
- 10-Formyltetrahydrofolate + GAR ⇌ H+ + Tetrahydrofolate + N-Formyl-GAR in the cytosol. Phosphoribosylglycinamide Formyltransferase (EC 2.1.2.2), encoded by cdf:CD630_02220.
- N-Formyl-GAR + H2O + ATP + L-Glutamine → ADP + Phosphate + L-Glutamate + H+ + 5'-Phosphoribosylformylglycinamidine in the cytosol. Phosphoribosylformylglycinamidine Synthase (EC 6.3.5.3), encoded by cdc:CD196_0235 or hco:LOKO_01542.
- 5'-Phosphoribosylformylglycinamidine + ATP ⇌ AIR + ADP + Phosphate + H+ in the cytosol. Phosphoribosylformylglycinamidine Cyclo-Ligase (EC 6.3.3.1), encoded by bpro:PMF13cell1_05378 or clt:CM240_2724 or cdc:CD196_0231 or erm:EYR00_11420.
- FAICAR → H2O + IMP in the cytosol. IMP 1,2-hydrolase (decyclizing) (EC 2.1.2.3, 3.5.4.10), encoded by cdc:CD196_0233 or lld:P620_08300 or cdc:CD196_0790.
- H2O + IMP ⇌ Phosphate + Inosine in the cytosol. 5'-AMP nucleotidase (EC 3.1.3.5, 3.1.3.99), encoded by tco:Theco_1499 or cck:Ccar_23420 or caqu:CAQU_08040 or cdc:CD196_2377.
- H2O + H+ + Adenosine ⇌ NH3 + Inosine in the cytosol. Adenosine Deaminase (EC 3.5.4.4), encoded by cdc:CD196_1666.
- HYXN + Ribose 1-phosphate → Phosphate + Inosine in the cytosol. Inosine:Phosphate Alpha-D-Ribosyltransferase (EC 2.4.2.1, 2.4.2.15), encoded by cdc:CD196_1084 or ols:Olsu_1422 or cdf:CD630_16600.
- HYXN + deoxyribose-1-phosphate → Phosphate + Deoxyinosine in the cytosol. Deoxyinosine:orthophosphate ribosyltransferase (EC 2.4.2.1, 2.4.2.4), encoded by cdc:CD196_1084 or ols:Olsu_1422.
- Deoxyadenosine + H2O + H+ ⇌ Deoxyinosine + NH3 in the cytosol. Deoxyadenosine Aminohydrolase (EC 3.5.4.4), encoded by cdc:CD196_1666.
- H2O + H+ + Adenine ⇌ NH3 + HYXN in the cytosol. Adenine aminohydrolase (EC 3.5.4.2), encoded by cdc:CD196_1740.
- Adenosine + H2O ⇌ Adenine + beta-D-Ribofuranose in the cytosol. N-Ribosyladenine Ribohydrolase (EC 3.2.2.1, 3.2.2.7), encoded by cdc:CD196_1605.
- PRPP + Adenine → PPi + AMP + H+ in the cytosol. ADENPRIBOSYLTRAN-RXN (EC 2.4.2.7, 2.4.2.8), encoded by cdc:CD196_3045 or cdf:CD630_27450 or cdf:CD630_26910 or syf:Synpcc7942_2454.
- Phosphate + Adenosine ⇌ Adenine + Ribose 1-phosphate in the cytosol. Purine Nucleoside Phosphorylase (EC 2.4.2.1), encoded by cdc:CD196_1084 or ols:Olsu_1422 or cdf:CD630_16600.
- Adenine + deoxyribose-1-phosphate → Phosphate + Deoxyadenosine in the cytosol. Deoxyadenosine:orthophosphate ribosyltransferase (EC 2.4.2.1), encoded by cdc:CD196_1084 or ols:Olsu_1422.
- ATP + Deoxyadenosine ⇌ ADP + H+ + dAMP in the cytosol. ATP:deoxyadenosine 5'-phosphotransferase (EC 2.7.1.76), no gene assigned.
- dAMP + H2O → Phosphate + Deoxyadenosine in the cytosol. 2'-Deoxyadenosine 5'-monophosphate phosphohydrolase (EC 3.1.3.5), encoded by tco:Theco_1499 or cck:Ccar_23420 or caqu:CAQU_08040 or cdc:CD196_2377.
- ATP + H+ + dAMP ⇌ ADP + dADP in the cytosol. Atp:Damp Phosphotransferase (EC 2.7.4.11, 2.7.4.3), encoded by cdc:CD196_0100.
- Phosphoenolpyruvate + H+ + dADP ⇌ Pyruvate + dATP in the cytosol. dATP:pyruvate 2-O-phosphotransferase (EC 2.7.1.40), encoded by cdc:CD196_3170.
- dGTP + H2O → dGMP + PPi + 2 H+ in the cytosol. 2'-Deoxyguanosine 5'-triphosphate diphosphohydrolase (EC 3.6.1.-, 3.6.1.19), encoded by cst:CLOST_0588 or fat:DVK85_12320 or ntr:B0W44_04475.
- H2O + dGMP → Deoxyguanosine + Phosphate in the cytosol. 2'-Deoxyguanosine 5'-monophosphate phosphohydrolase (EC 3.1.3.5), encoded by tco:Theco_1499 or cck:Ccar_23420 or caqu:CAQU_08040 or cdc:CD196_2377.
- ATP + H+ + dGMP ⇌ ADP + dGDP in the cytosol. Dgmp Phosphotransferase (EC 2.7.4.12, 2.7.4.8), encoded by cdf:CD630_25880.
- ITP + H2O → PPi + 2 H+ + IMP in the cytosol. Inosine 5'-triphosphate pyrophosphohydrolase (EC 3.6.1.-, 3.6.1.19, 3.6.1.8), encoded by cst:CLOST_0588 or fat:DVK85_12320 or ntr:B0W44_04475.
- H2O + AMP → Phosphate + Adenosine in the cytosol. 5'-Nucleotidase (EC 3.1.3.5), encoded by tco:Theco_1499 or cck:Ccar_23420 or caqu:CAQU_08040 or cdc:CD196_2377.
- ATP + GTP ⇌ Guanosine 5'-triphosphate,3'-diphosphate + AMP + 2 H+ in the cytosol. Gtp Diphosphokinase (EC 2.7.6.5), encoded by cdf:CD630_03450 or aqt:FN924_06445 or cdf:CD630_27440.
- H2O + Guanosine 5'-triphosphate,3'-diphosphate → Guanosine 3',5'-bis(diphosphate) + Phosphate + H+ in the cytosol. Guanosine-5'-Triphosphate,3'-Diphosphate Pyrophosphatase (EC 3.6.1.11, 3.6.1.40), encoded by cdf:CD630_34910 or tid:Thein_0147.
- H2O + Guanosine 3',5'-bis(diphosphate) → PPi + GDP in the cytosol. Guanosine-3',5'-bis(diphosphate) 3'-pyrophosphohydrolase (EC 3.1.7.2), encoded by cdf:CD630_27440.
- 5'-Phosphoribosyl-4-carboxy-5-aminoimidazole → 5-phosphoribosyl-5-carboxyaminoimidazole + H+ in the cytosol. 5-carboxyamino-1-(5-phospho-D-ribosyl)imidazole carboxymutase (EC 5.4.99.18), encoded by apr:Apre_1105 or cdf:CD630_02180.
- 5-Amino-4-imidazolecarboxyamide + PRPP → AICAR + PPi + H+ in the cytosol. 1-(5'-Phosphoribosyl)-5-Amino-4-Imidazolecarboxamide:Pyrophosphate Phosphoribosyltransferase (EC 2.4.2.7), encoded by cdf:CD630_27450 or syf:Synpcc7942_2454.
- ATP + L-Aspartate + 5'-Phosphoribosyl-4-carboxy-5-aminoimidazole → SAICAR + ADP + Phosphate + 2 H+ in the cytosol. Phosphoribosylaminoimidazole-Succinocarboxamide Synthetase (EC 6.3.2.6), encoded by cdf:CD630_02190 or cdf:CD630_04890.
- ApppA + H2O → ADP + AMP + H+ in the cytosol. Bis(5'-Adenosyl)-Triphosphatase (EC 3.6.1.29), encoded by kdi:Krodi_0287.
- 2',3'-Cyclic GMP + H2O ⇌ Gp + H+ in the cytosol. 2',3'-Cyclic GMP 3'-nucleotidohydrolase (EC 3.1.4.16), encoded by cck:Ccar_23420 or psor:RSJ16_04590 or psor:RSJ16_04585.
- H2O + Gp → Phosphate + Guanosine in the cytosol. 3'-nucleotidase (GMP) (EC 3.1.3.6), encoded by cck:Ccar_23420 or psor:RSJ16_04590 or psor:RSJ16_04585.
- 2',3'-Cyclic AMP + H2O ⇌ 3'-AMP + H+ in the cytosol. 2',3'-Cyclic AMP 3'-nucleotidohydrolase (EC 3.1.4.16), encoded by cck:Ccar_23420 or psor:RSJ16_04590 or psor:RSJ16_04585.
- H2O + 3'-AMP → Phosphate + Adenosine in the cytosol. 3'-Adenosine monophosphate phosphohydrolase (EC 3.1.3.6), encoded by cck:Ccar_23420 or psor:RSJ16_04590 or psor:RSJ16_04585.
- Allantoate + H2O + 2 H+ ⇌ Ureidoglycine + CO2 + NH3 in the cytosol. Allantoate deiminase (EC 3.5.3.9), encoded by cdc:CD196_1897.
- H2O + L-Glutamine + PRPP → PPi + L-Glutamate + H+ + 5-Phosphoribosylamine in the cytosol. Glutamine Ribosylpyrophosphate 5-Phosphate Amidotransferase (EC 2.4.2.14), encoded by cdf:CD630_02200.
- 5-Phosphoribosylamine + ATP + Glycine → GAR + ADP + Phosphate + H+ in the cytosol. Phosphoribosylglycinamide Synthetase (EC 6.3.4.13), encoded by cdc:CD196_0234.
- ATP + APS → Sulfate + H+ + AppppA in the cytosol. APS:ATP adenylyltransferase (EC 2.7.7.53), encoded by mets:DK389_12320.
- AppppA + H2O ⇌ ATP + AMP + H+ in the cytosol. P1,P4-Bis(5'-Adenosyl)-Tetraphosphate Adenylohydrolase (EC 3.6.1.17, 3.6.1.61), encoded by dmr:Deima_2556 or tth:TT_C1859.
- ATP + ADP → Phosphate + H+ + AppppA in the cytosol. ADP:ATP adenylyltransferase (EC 2.7.7.53), encoded by mets:DK389_12320.
- XppppX + H2O → H+ + XMP + XTP in the cytosol. P1,P4-Bis(5'-nucleosyl)-tetraphosphate nucleotidohydrolase (EC 3.6.1.17), encoded by tth:TT_C1859.
- XTP + H2O → PPi + 2 H+ + XMP in the cytosol. XTP pyrophosphohydrolase (EC 3.6.1.-, 3.6.1.19, 3.6.1.66), encoded by cst:CLOST_0588 or fat:DVK85_12320 or ntr:B0W44_04475.
- GppppG + H2O → GTP + H+ + GMP in the cytosol. Bis(5'-Nucleosyl)-Tetraphosphatase (Asymmetrical) (EC 3.6.1.17), encoded by tth:TT_C1859.
- ATP + AMP + H+ ⇌ 2 ADP in the cytosol. Adenylokinase (EC 2.7.4.3), encoded by cdc:CD196_0100.

Subsystem: Purine metabolism